Inositol phosphate metabolism in Francisella tularensis subsp. tularensis SCHU S4
Subsystem of 177416.18 (emmamglass/PATHGENN), a genome-scale metabolic model of Francisella tularensis subsp. tularensis SCHU S4. It holds 3 reactions and 2 genes.
The model file names no subsystems; reactions are grouped by the subsystem or pathway that their identifiers have in BiGG, VMH, KEGG or MetaCyc, so a group may be only a fragment of its pathway.
The model names genes by KEGG entries, such as ftu:FTT_1382. These are probably homologs, not this organism's own genes.

reaction | equation | compartment | EC | gene rule | PMID
1D-myo-Inositol 1-phosphate phosphohydrolase | Inositol 1-phosphate + H2O → L-Inositol + Phosphate | cytosol | 3.1.3.25 | ftu:FTT_1382 | -
1D-myo-Inositol 4-phosphate phosphohydrolase | Inositol 4-phosphate + H2O → Phosphate + L-Inositol | cytosol | 3.1.3.25 | ftu:FTT_1382 | -
Myo-Inositol-Hexaphosphate 3-Phosphohydrolase | Phytate + H2O ⇌ Inositol 1,2,4,5,6-pentakisphosphate + Phosphate | cytosol | 3.1.3.62, 3.1.3.8 | hao:PCC7418_2684 | -